A KEGG organism pathway
Organism: Neisseria meningitidis 8013 (serogroup C) (Prokaryotes > Bacteria > Betaproteobacteria > Neisseria)
The steps and any description are KEGG's general ones. This genome's genes are matched to them by orthology.

Reaction sequence 1:
Step 1: L-Glutamine => Carbamoyl phosphate. 2 ATP + L-Glutamine + HCO3- + H2O <=> 2 ADP + Orthophosphate + L-Glutamate + Carbamoyl phosphate (R00575, EC 6.3.5.5). Catalysed by carbamoyl-phosphate synthase large subunit: carB (NMV_2044); carbamoyl-phosphate synthase small subunit: carA (NMV_2040).
Step 2: Carbamoyl phosphate => N-Carbamoyl-L-aspartate. Carbamoyl phosphate + L-Aspartate <=> Orthophosphate + N-Carbamoyl-L-aspartate (R01397, EC 2.1.3.2). Catalysed by aspartate carbamoyltransferase catalytic subunit: pyrB (NMV_0117); aspartate carbamoyltransferase regulatory subunit: pyrI (NMV_0118).
Step 3: N-Carbamoyl-L-aspartate <=> (S)-Dihydroorotate. (S)-Dihydroorotate + H2O <=> N-Carbamoyl-L-aspartate (R01993, EC 3.5.2.3). Catalysed by dihydroorotase: pyrC (NMV_1717).
Step 4: (S)-Dihydroorotate <=> Orotate. (S)-Dihydroorotate + Quinone <=> Orotate + Hydroquinone (R01868, EC 1.3.5.2). Catalysed by dihydroorotate dehydrogenase: pyrD (NMV_0244).
Step 5: Orotate + 5-Phospho-alpha-D-ribose 1-diphosphate <=> Orotidine 5'-phosphate. Orotidine 5'-phosphate + Diphosphate <=> Orotate + 5-Phospho-alpha-D-ribose 1-diphosphate (R01870, EC 2.4.2.10). Catalysed by orotate phosphoribosyltransferase: pyrE (NMV_2064).
Step 6: Orotidine 5'-phosphate => UMP. Orotidine 5'-phosphate <=> UMP + CO2 (R00965, EC 4.1.1.23). Catalysed by orotidine-5'-phosphate decarboxylase: pyrF (NMV_1579).

Reaction sequence 2:
Step 1: UDP => dUDP. dUDP + Thioredoxin disulfide + H2O <=> Thioredoxin + UDP (R02018, EC 1.17.4.1). Catalysed by ribonucleoside-diphosphate reductase alpha chain: nrdA (NMV_1106); ribonucleoside-diphosphate reductase beta chain: nrdB (NMV_1108).
Step 2: dUDP <=> dUTP. ATP + dUDP <=> ADP + dUTP (R02331, EC 2.7.4.6). Catalysed by nucleoside-diphosphate kinase: ndk (NMV_1089).
Step 3: dUTP => dUMP. dUTP + H2O <=> dUMP + Diphosphate (R02100, EC 3.6.1.23). Catalysed by dUTP diphosphatase: dut (NMV_1507).
Step 4: dUMP => dTMP. dUMP + 5,10-Methylenetetrahydrofolate <=> Dihydrofolate + dTMP (R02101, EC 2.1.1.45). Catalysed by thymidylate synthase: thyA (NMV_0663).
Step 5: dTMP => dTDP. ATP + dTMP <=> ADP + dTDP (R02094, EC 2.7.4.9). Catalysed by dTMP kinase: tmk (NMV_1730).
Step 6: dTDP <=> dTTP. ATP + dTDP <=> ADP + dTTP (R02093, EC 2.7.4.6). Catalysed by nucleoside-diphosphate kinase: ndk.

Reaction sequence 3:
Step 1: UMP <=> UDP. ATP + UMP <=> ADP + UDP (R00158, EC 2.7.4.22). Catalysed by uridylate kinase: pyrH (NMV_2309).
Step 2: UDP <=> UTP. ATP + UDP <=> ADP + UTP (R00156, EC 2.7.4.6). Catalysed by nucleoside-diphosphate kinase: ndk.
Step 3: UTP => CTP. ATP + UTP + Ammonia <=> ADP + Orthophosphate + CTP (R00571, EC 6.3.4.2). Catalysed by CTP synthase: pyrG (NMV_0846). Alternatively: ATP + UTP + L-Glutamine + H2O <=> ADP + Orthophosphate + CTP + L-Glutamate (R00573, EC 6.3.4.2). Catalysed by CTP synthase: pyrG.
Step 4: CTP <=> CDP. ATP + CDP <=> ADP + CTP (R00570, EC 2.7.4.6). Catalysed by nucleoside-diphosphate kinase: ndk.

Reaction sequence 4:
Step 1: ADP => dADP. dADP + Thioredoxin disulfide + H2O <=> Thioredoxin + ADP (R02017, EC 1.17.4.1). Catalysed by ribonucleoside-diphosphate reductase alpha chain: nrdA; ribonucleoside-diphosphate reductase beta chain: nrdB.
Step 2: dADP => dATP. ATP + dADP <=> ADP + dATP (R01137, EC 2.7.4.6). Catalysed by nucleoside-diphosphate kinase: ndk.
Step 3: New starting compound: GDP => dGDP. dGDP + Thioredoxin disulfide + H2O <=> GDP + Thioredoxin (R02019, EC 1.17.4.1). Catalysed by ribonucleoside-diphosphate reductase alpha chain: nrdA; ribonucleoside-diphosphate reductase beta chain: nrdB.
Step 4: dGDP => dGTP. ATP + dGDP <=> ADP + dGTP (R01857, EC 2.7.4.6). Catalysed by nucleoside-diphosphate kinase: ndk.
Step 5: New starting compound: CDP => dCDP. dCDP + Thioredoxin disulfide + H2O <=> Thioredoxin + CDP (R02024, EC 1.17.4.1). Catalysed by ribonucleoside-diphosphate reductase alpha chain: nrdA; ribonucleoside-diphosphate reductase beta chain: nrdB.
Step 6: dCDP <=> dCTP. ATP + dCDP <=> ADP + dCTP (R02326, EC 2.7.4.6). Catalysed by nucleoside-diphosphate kinase: ndk.
Step 7: New starting compound: UDP => dUDP. Reaction R02018 (nrdA, nrdB), as in step 1 of reaction sequence 2.
Step 8: dUDP <=> dUTP. Reaction R02331 (ndk), as in step 2 of reaction sequence 2.

Further reactions:
- 3-Oxopropanoate => 3-Hydroxypropanoate. 3-Hydroxypropanoate + NADP+ <=> 3-Oxopropanoate + NADPH + H+ (R09289, EC 1.1.1.-). Catalysed by 3-hydroxy acid dehydrogenase / malonic semialdehyde reductase: NMV_1472.
- Uracil => UMP. UMP + Diphosphate <=> Uracil + 5-Phospho-alpha-D-ribose 1-diphosphate (R00966, EC 2.4.2.9). Catalysed by uracil phosphoribosyltransferase: upp (NMV_1621).
- UMP => Uridine. UMP + H2O <=> Uridine + Orthophosphate (R00963, EC 3.1.3.5). Catalysed by 5'/3'-nucleotidase: surE (NMV_0903).
- dUMP => dUDP. ATP + dUMP <=> ADP + dUDP (R02098, EC 2.7.4.9). Catalysed by dTMP kinase: tmk.
- dUMP => Deoxyuridine. dUMP + H2O <=> Deoxyuridine + Orthophosphate (R02102, EC 3.1.3.5). Catalysed by 5'/3'-nucleotidase: surE.
- dTMP => Thymidine. dTMP + H2O <=> Thymidine + Orthophosphate (R01569, EC 3.1.3.5). Catalysed by 5'/3'-nucleotidase: surE.
- dTTP => dTMP. dTTP + H2O <=> dTMP + Diphosphate (R11323, EC 3.6.1.-). Catalysed by nucleoside triphosphate pyrophosphatase: NMV_1814.
- UTP => UMP. UTP + H2O <=> UMP + Diphosphate (R00662, EC 3.6.1.-). Catalysed by nucleoside triphosphate pyrophosphatase: NMV_1814.
- CTP => CMP. CTP + H2O <=> CMP + Diphosphate (R00515, EC 3.6.1.-). Catalysed by nucleoside triphosphate pyrophosphatase: NMV_1814.
- CMP => Cytidine. CMP + H2O <=> Cytidine + Orthophosphate (R00511, EC 3.1.3.5). Catalysed by 5'/3'-nucleotidase: surE.
- CMP <=> CDP. ATP + CMP <=> ADP + CDP (R00512, EC 2.7.4.25). Catalysed by CMP/dCMP kinase: cmk (NMV_1096).
- dCMP => Deoxycytidine. dCMP + H2O <=> Deoxycytidine + Orthophosphate (R01664, EC 3.1.3.5). Catalysed by 5'/3'-nucleotidase: surE.
- dCMP <=> dCDP. ATP + dCMP <=> ADP + dCDP (R01665, EC 2.7.4.25). Catalysed by CMP/dCMP kinase: cmk.
- 2'-Deoxy-5-hydroxymethylcytidine-5'-diphosphate => 2'-Deoxy-5-hydroxymethylcytidine-5'-triphosphate. 2'-Deoxy-5-hydroxymethylcytidine-5'-diphosphate + ATP <=> 2'-Deoxy-5-hydroxymethylcytidine-5'-triphosphate + ADP (R00139, EC 2.7.4.6). Catalysed by nucleoside-diphosphate kinase: ndk.
- dCTP => dUTP. dCTP + H2O <=> dUTP + Ammonia (R02325, EC 3.5.4.13). Catalysed by dCTP deaminase: dcd (NMV_1559).
- 3'-UMP => Uridine. 3'-UMP + H2O <=> Uridine + Orthophosphate (R01877, EC 3.1.3.6). Catalysed by 5'/3'-nucleotidase: surE.
- 3'-CMP => Cytidine. 3'-CMP + H2O <=> Cytidine + Orthophosphate (R02370, EC 3.1.3.6). Catalysed by 5'/3'-nucleotidase: surE.

The pathway described above: Pyrimidine metabolism - Neisseria meningitidis 8013 (serogroup C)
KEGG pathway nmt00240
Class: Metabolism > Nucleotide metabolism

Modules complete in this genome:
- De novo pyrimidine biosynthesis, glutamine (+ PRPP) => UMP (M00051)
- Pyrimidine ribonucleotide biosynthesis, UMP => UDP/UTP,CDP/CTP (M00052)
- Deoxyribonucleotide biosynthesis, ADP/GDP/CDP/UDP => dATP/dGTP/dCTP/dUTP (M00053)
- Pyrimidine deoxyribonucleotide biosynthesis, UDP => dTTP (M00938)
